Caprolactam degradation - Escherichia coli NA114 (UPEC)
KEGG pathway ena00930
Organism: Escherichia coli NA114 (UPEC) (Prokaryotes > Bacteria > Enterobacteria > Escherichia)
Derived from the reference map by orthology, which does not show that the pathway is active here.
Class: Metabolism > Xenobiotics biodegradation and metabolism

Reactions
- 5-Carboxy-2-pentenoyl-CoA => (3S)-3-Hydroxyadipyl-CoA. 5-Carboxy-2-pentenoyl-CoA + H2O <=> (3S)-3-Hydroxyadipyl-CoA (R06942, EC 4.2.1.17). Catalysed by 3-hydroxyacyl-CoA dehydrogenase / enoyl-CoA hydratase / 3-hydroxybutyryl-CoA epimerase: ECNA114_2432; 3-hydroxyacyl-CoA dehydrogenase / enoyl-CoA hydratase / 3-hydroxybutyryl-CoA epimerase / enoyl-CoA isomerase: fadB (ECNA114_4155).
- (3S)-3-Hydroxyadipyl-CoA => 3-Oxoadipyl-CoA. (3S)-3-Hydroxyadipyl-CoA + NAD+ <=> 3-Oxoadipyl-CoA + NADH + H+ (R06941, EC 1.1.1.35). Catalysed by 3-hydroxyacyl-CoA dehydrogenase / enoyl-CoA hydratase / 3-hydroxybutyryl-CoA epimerase: ECNA114_2432; 3-hydroxyacyl-CoA dehydrogenase / enoyl-CoA hydratase / 3-hydroxybutyryl-CoA epimerase / enoyl-CoA isomerase: fadB.
